One subsystem of SRR9206171.asm1 (Gibbons-Lab/2021_microbiome_course_data), a genome-scale metabolic model of an organism or community that the file does not name: 3 reactions and 1 gene.
The model file names no subsystems; reactions are grouped by the subsystem or pathway that their identifiers have in BiGG, VMH, KEGG or MetaCyc, so a group may be only a fragment of its pathway.

1. Adenosine 5'-phosphosulfate reductase;, EC 1.8.4.10
   Adenosine 5'-phosphosulfate + Reduced thioredoxin → AMP + 2 H+ + Sulfite + Oxidized thioredoxin  (cytosol)
   Genes: k141_47_36

2. FMNH2 dependent monooxygenase  pentanesulfonate
   Reduced FMN + O2 + Pentanesulfonate → FMN C17H19N4O9P + H2O + H+ + Pentanal + Sulfite  (cytosol)

3. Metanesulfonate reductase  NADPH2, EC 1.8.2.2
   Methanethiol + 3 H2O + 3 NADP+ ⇌ 4 H+ + Methanesulfonate + 3 NADPH  (cytosol)

Subsystem: Sulfur metabolism